A KEGG organism pathway
Organism: Halorubrum ezzemoulense (Prokaryotes > Archaea > Methanobacteriota > Halorubrum) (part 1 of 5)
Genes are placed on KEGG's reference pathway by orthology. The organism may not use every step.

Reaction sequence 1 (genes listed for only part of it):
Step 1: Acetyl-CoA + Oxaloacetate <=> Citrate. Citrate + CoA <=> Acetyl-CoA + H2O + Oxaloacetate (R00351, EC 2.3.3.1, 2.3.3.5). Catalysed by citrate synthase: EO776_04755.
Step 2: Citrate <=> Isocitrate. Citrate <=> cis-Aconitate + H2O (R01325, EC 4.2.1.3). Catalysed by aconitate hydratase: EO776_00570. Then: Isocitrate <=> cis-Aconitate + H2O (R01900, EC 4.2.1.3). Catalysed by aconitate hydratase: EO776_00570. Alternatively: Citrate <=> Isocitrate (R01324, EC 4.2.1.3). Catalysed by aconitate hydratase: EO776_00570.
Step 3: Isocitrate <=> 2-Oxoglutarate. Isocitrate + NADP+ <=> Oxalosuccinate + NADPH + H+ (R01899, EC 1.1.1.42). Catalysed by isocitrate dehydrogenase: icd (EO776_12950). Then: Oxalosuccinate <=> 2-Oxoglutarate + CO2 (R00268, EC 1.1.1.42). Catalysed by isocitrate dehydrogenase: icd. Alternatively: Isocitrate + NADP+ <=> 2-Oxoglutarate + CO2 + NADPH + H+ (R00267, EC 1.1.1.42). Catalysed by isocitrate dehydrogenase: icd.
Step 4: 2-Oxoglutarate + Enzyme N6-(lipoyl)lysine => [Dihydrolipoyllysine-residue succinyltransferase] S-succinyldihydrolipoyllysine. Reaction R00621 then R03316 or R01700. No gene is listed for this step.
Step 5: [Dihydrolipoyllysine-residue succinyltransferase] S-succinyldihydrolipoyllysine => Succinyl-CoA + Enzyme N6-(dihydrolipoyl)lysine. Reaction R02570. No gene is listed for this step.
Step 6: Enzyme N6-(dihydrolipoyl)lysine <=> Enzyme N6-(lipoyl)lysine. Enzyme N6-(dihydrolipoyl)lysine + NAD+ <=> Enzyme N6-(lipoyl)lysine + NADH + H+ (R07618, EC 1.8.1.4). Catalysed by dihydrolipoyl dehydrogenase: lpdA (EO776_00700).
- Alternative to steps 4-5: 2-Oxoglutarate <=> Succinyl-CoA. 2 Reduced ferredoxin + Succinyl-CoA + CO2 + 2 H+ <=> 2 Oxidized ferredoxin + 2-Oxoglutarate + CoA (R01197, EC 1.2.7.11, 1.2.7.3). Catalysed by 2-oxoglutarate/2-oxoacid ferredoxin oxidoreductase subunit alpha: EO776_04770; 2-oxoglutarate/2-oxoacid ferredoxin oxidoreductase subunit beta: EO776_04765, EO776_16670.
Step 7: Succinyl-CoA <=> Succinate. ATP + Succinate + CoA <=> ADP + Orthophosphate + Succinyl-CoA (R00405, EC 6.2.1.5). Catalysed by succinyl-CoA synthetase alpha subunit: sucD (EO776_08165); succinyl-CoA synthetase beta subunit: EO776_08170.
Step 8: Succinate <=> Fumarate. Quinone + Succinate <=> Hydroquinone + Fumarate (R02164, EC 1.3.5.1). Catalysed by succinate dehydrogenase flavoprotein subunit: EO776_12065, EO776_15200; succinate dehydrogenase iron-sulfur subunit: EO776_12070; succinate dehydrogenase cytochrome b subunit: sdhC (EO776_12080); succinate dehydrogenase membrane anchor subunit: EO776_12075.
Step 9: Fumarate <=> (S)-Malate. (S)-Malate <=> Fumarate + H2O (R01082, EC 4.2.1.2). Catalysed by fumarate hydratase, class II: EO776_08180.
Step 10: (S)-Malate <=> Oxaloacetate. (S)-Malate + NAD+ <=> Oxaloacetate + NADH + H+ (R00342, EC 1.1.1.37). Catalysed by malate dehydrogenase: EO776_15360.

Reaction sequence 2:
Step 1: Pyruvate <=> (S)-2-Acetolactate. (S)-2-Acetolactate + CO2 <=> 2 Pyruvate (R00226, EC 2.2.1.6). Catalysed by acetolactate synthase I/II/III large subunit: ilvB (EO776_06135), EO776_09230, EO776_16240; acetolactate synthase I/III small subunit: ilvN (EO776_06140).
Step 2: (S)-2-Acetolactate <=> 3-Hydroxy-3-methyl-2-oxobutanoic acid (R05071, EC 1.1.1.86). Catalysed by ketol-acid reductoisomerase: ilvC (EO776_06145).
Step 3: 3-Hydroxy-3-methyl-2-oxobutanoic acid => (R)-2,3-Dihydroxy-3-methylbutanoate. (R)-2,3-Dihydroxy-3-methylbutanoate + NADP+ <=> 3-Hydroxy-3-methyl-2-oxobutanoic acid + NADPH + H+ (R04440, EC 1.1.1.86). Catalysed by ketol-acid reductoisomerase: ilvC.
- Alternative to steps 2-3: (S)-2-Acetolactate => (R)-2,3-Dihydroxy-3-methylbutanoate. (R)-2,3-Dihydroxy-3-methylbutanoate + NADP+ <=> (S)-2-Acetolactate + NADPH + H+ (R04439, EC 1.1.1.86). Catalysed by ketol-acid reductoisomerase: ilvC.
Step 4: (R)-2,3-Dihydroxy-3-methylbutanoate <=> 3-Methyl-2-oxobutanoic acid. (R)-2,3-Dihydroxy-3-methylbutanoate <=> 3-Methyl-2-oxobutanoic acid + H2O (R04441, EC 4.2.1.9). Catalysed by dihydroxy-acid dehydratase: ilvD (EO776_07740).
Step 5: 3-Methyl-2-oxobutanoic acid <=> L-Valine. L-Valine + 2-Oxoglutarate <=> 3-Methyl-2-oxobutanoic acid + L-Glutamate (R01214, EC 2.6.1.42). Catalysed by branched-chain amino acid aminotransferase: EO776_01075, EO776_03660.
Step 6: New starting compound: 2-Oxobutanoate <=> (S)-2-Aceto-2-hydroxybutanoate. Pyruvate + 2-Oxobutanoate <=> (S)-2-Aceto-2-hydroxybutanoate + CO2 (R08648, EC 2.2.1.6). Catalysed by acetolactate synthase I/II/III large subunit: ilvB, EO776_09230, EO776_16240; acetolactate synthase I/III small subunit: ilvN.
Step 7: (S)-2-Aceto-2-hydroxybutanoate <=> (R)-3-Hydroxy-3-methyl-2-oxopentanoate (R05069, EC 1.1.1.86). Catalysed by ketol-acid reductoisomerase: ilvC.
Step 8: (R)-3-Hydroxy-3-methyl-2-oxopentanoate => (R)-2,3-Dihydroxy-3-methylpentanoate. (R)-2,3-Dihydroxy-3-methylpentanoate + NADP+ <=> (R)-3-Hydroxy-3-methyl-2-oxopentanoate + NADPH + H+ (R05068, EC 1.1.1.86). Catalysed by ketol-acid reductoisomerase: ilvC.
Step 9: (R)-2,3-Dihydroxy-3-methylpentanoate <=> (S)-3-Methyl-2-oxopentanoic acid. (R)-2,3-Dihydroxy-3-methylpentanoate <=> (S)-3-Methyl-2-oxopentanoic acid + H2O (R05070, EC 4.2.1.9). Catalysed by dihydroxy-acid dehydratase: ilvD.
Step 10: (S)-3-Methyl-2-oxopentanoic acid <=> L-Isoleucine. L-Isoleucine + 2-Oxoglutarate <=> (S)-3-Methyl-2-oxopentanoic acid + L-Glutamate (R02199, EC 2.6.1.42). Catalysed by branched-chain amino acid aminotransferase: EO776_01075, EO776_03660.

Reaction sequence 3:
Step 1: 5-Phospho-alpha-D-ribose 1-diphosphate + L-Glutamine <=> 5-Phosphoribosylamine. 5-Phosphoribosylamine + Diphosphate + L-Glutamate <=> L-Glutamine + 5-Phospho-alpha-D-ribose 1-diphosphate + H2O (R01072, EC 2.4.2.14). Catalysed by amidophosphoribosyltransferase: purF (EO776_08690).
Step 2: 5-Phosphoribosylamine <=> 5'-Phosphoribosylglycinamide. ATP + 5-Phosphoribosylamine + Glycine <=> ADP + Orthophosphate + 5'-Phosphoribosylglycinamide (R04144, EC 6.3.4.13). Catalysed by phosphoribosylamine---glycine ligase: purD (EO776_08230).
Step 3: 5'-Phosphoribosylglycinamide <=> 5'-Phosphoribosyl-N-formylglycinamide. 10-Formyltetrahydrofolate + 5'-Phosphoribosylglycinamide <=> Tetrahydrofolate + 5'-Phosphoribosyl-N-formylglycinamide (R04325, EC 2.1.2.2). Catalysed by phosphoribosylglycinamide/phosphoribosylaminoimidazolecarboxamide formyltransferase: purH (EO776_05070).
Step 4: 5'-Phosphoribosyl-N-formylglycinamide <=> 2-(Formamido)-N1-(5'-phosphoribosyl)acetamidine. ATP + 5'-Phosphoribosyl-N-formylglycinamide + L-Glutamine + H2O <=> ADP + Orthophosphate + 2-(Formamido)-N1-(5'-phosphoribosyl)acetamidine + L-Glutamate (R04463, EC 6.3.5.3). Catalysed by phosphoribosylformylglycinamidine synthase subunit PurS: purS (EO776_07705); phosphoribosylformylglycinamidine synthase subunit PurQ / glutaminase: purQ (EO776_07710); phosphoribosylformylglycinamidine synthase subunit PurL: purL (EO776_03355).
Step 5: 2-(Formamido)-N1-(5'-phosphoribosyl)acetamidine <=> Aminoimidazole ribotide. ATP + 2-(Formamido)-N1-(5'-phosphoribosyl)acetamidine <=> ADP + Orthophosphate + Aminoimidazole ribotide (R04208, EC 6.3.3.1). Catalysed by phosphoribosylformylglycinamidine cyclo-ligase: EO776_06175.
Step 6: Aminoimidazole ribotide <=> 5-Carboxyamino-1-(5-phospho-D-ribosyl)imidazole. ATP + Aminoimidazole ribotide + HCO3- <=> ADP + Orthophosphate + 5-Carboxyamino-1-(5-phospho-D-ribosyl)imidazole (R07404, EC 6.3.4.18). Catalysed by 5-(carboxyamino)imidazole ribonucleotide synthase: EO776_04645.
Step 7: 5-Carboxyamino-1-(5-phospho-D-ribosyl)imidazole <=> 1-(5-Phospho-D-ribosyl)-5-amino-4-imidazolecarboxylate (R07405, EC 5.4.99.18). Catalysed by 5-(carboxyamino)imidazole ribonucleotide mutase: purE (EO776_04655).
Step 8: 1-(5-Phospho-D-ribosyl)-5-amino-4-imidazolecarboxylate <=> 1-(5'-Phosphoribosyl)-5-amino-4-(N-succinocarboxamide)-imidazole. ATP + 1-(5-Phospho-D-ribosyl)-5-amino-4-imidazolecarboxylate + L-Aspartate <=> ADP + Orthophosphate + 1-(5'-Phosphoribosyl)-5-amino-4-(N-succinocarboxamide)-imidazole (R04591, EC 6.3.2.6). Catalysed by phosphoribosylaminoimidazole-succinocarboxamide synthase: EO776_11380.
Step 9: 1-(5'-Phosphoribosyl)-5-amino-4-(N-succinocarboxamide)-imidazole <=> 1-(5'-Phosphoribosyl)-5-amino-4-imidazolecarboxamide. 1-(5'-Phosphoribosyl)-5-amino-4-(N-succinocarboxamide)-imidazole <=> Fumarate + 1-(5'-Phosphoribosyl)-5-amino-4-imidazolecarboxamide (R04559, EC 4.3.2.2). Catalysed by adenylosuccinate lyase: EO776_05065.
Step 10: 1-(5'-Phosphoribosyl)-5-amino-4-imidazolecarboxamide <=> 1-(5'-Phosphoribosyl)-5-formamido-4-imidazolecarboxamide. 10-Formyltetrahydrofolate + 1-(5'-Phosphoribosyl)-5-amino-4-imidazolecarboxamide <=> Tetrahydrofolate + 1-(5'-Phosphoribosyl)-5-formamido-4-imidazolecarboxamide (R04560, EC 2.1.2.3). Catalysed by phosphoribosylglycinamide/phosphoribosylaminoimidazolecarboxamide formyltransferase: purH.
Step 11: 1-(5'-Phosphoribosyl)-5-formamido-4-imidazolecarboxamide <=> IMP. IMP + H2O <=> 1-(5'-Phosphoribosyl)-5-formamido-4-imidazolecarboxamide (R01127, EC 3.5.4.10). Catalysed by IMP cyclohydrolase: EO776_15535.

Reaction sequence 4:
Step 1: 5-Phospho-alpha-D-ribose 1-diphosphate <=> 1-(5-Phospho-D-ribosyl)-ATP. 1-(5-Phospho-D-ribosyl)-ATP + Diphosphate <=> ATP + 5-Phospho-alpha-D-ribose 1-diphosphate (R01071, EC 2.4.2.17). Catalysed by ATP phosphoribosyltransferase: EO776_15005.
Step 2: 1-(5-Phospho-D-ribosyl)-ATP <=> Phosphoribosyl-AMP. 1-(5-Phospho-D-ribosyl)-ATP + H2O <=> Phosphoribosyl-AMP + Diphosphate (R04035, EC 3.6.1.31). Catalysed by phosphoribosyl-ATP pyrophosphohydrolase: hisE (EO776_01280).
Step 3: Phosphoribosyl-AMP <=> 5-(5-Phospho-D-ribosylaminoformimino)-1-(5-phosphoribosyl)-imidazole-4-carboxamide. Phosphoribosyl-AMP + H2O <=> 5-(5-Phospho-D-ribosylaminoformimino)-1-(5-phosphoribosyl)-imidazole-4-carboxamide (R04037, EC 3.5.4.19). Catalysed by phosphoribosyl-AMP cyclohydrolase: hisI (EO776_11325).
Step 4: 5-(5-Phospho-D-ribosylaminoformimino)-1-(5-phosphoribosyl)-imidazole-4-carboxamide <=> N-(5'-Phospho-D-1'-ribulosylformimino)-5-amino-1-(5''-phospho-D-ribosyl)-4-imidazolecarboxamide (R04640, EC 5.3.1.16). Catalysed by phosphoribosylformimino-5-aminoimidazole carboxamide ribotide isomerase: EO776_15225.
Step 5: N-(5'-Phospho-D-1'-ribulosylformimino)-5-amino-1-(5''-phospho-D-ribosyl)-4-imidazolecarboxamide <=> D-erythro-1-(Imidazol-4-yl)glycerol 3-phosphate. N-(5'-Phospho-D-1'-ribulosylformimino)-5-amino-1-(5''-phospho-D-ribosyl)-4-imidazolecarboxamide + L-Glutamine <=> D-erythro-1-(Imidazol-4-yl)glycerol 3-phosphate + 1-(5'-Phosphoribosyl)-5-amino-4-imidazolecarboxamide + L-Glutamate (R04558, EC 4.3.2.10). Catalysed by imidazole glycerol-phosphate synthase subunit HisF: hisF (EO776_03725); imidazole glycerol-phosphate synthase subunit HisH: hisH (EO776_01340).
Step 6: D-erythro-1-(Imidazol-4-yl)glycerol 3-phosphate <=> 3-(Imidazol-4-yl)-2-oxopropyl phosphate. D-erythro-1-(Imidazol-4-yl)glycerol 3-phosphate <=> 3-(Imidazol-4-yl)-2-oxopropyl phosphate + H2O (R03457, EC 4.2.1.19). Catalysed by imidazoleglycerol-phosphate dehydratase: hisB (EO776_15215).
Step 7: 3-(Imidazol-4-yl)-2-oxopropyl phosphate <=> L-Histidinol phosphate. L-Histidinol phosphate + 2-Oxoglutarate <=> 3-(Imidazol-4-yl)-2-oxopropyl phosphate + L-Glutamate (R03243, EC 2.6.1.9). Catalysed by histidinol-phosphate aminotransferase: EO776_07405.
Step 8: L-Histidinol phosphate <=> L-Histidinol. L-Histidinol phosphate + H2O <=> L-Histidinol + Orthophosphate (R03013, EC 3.1.3.15). Catalysed by histidinol-phosphatase (PHP family): EO776_08255.
Step 9: L-Histidinol <=> L-Histidinal. L-Histidinol + NAD+ <=> L-Histidinal + NADH + H+ (R03012, EC 1.1.1.23). Catalysed by histidinol dehydrogenase: hisD (EO776_13540).
Step 10: L-Histidinal <=> L-Histidine. L-Histidinal + H2O + NAD+ <=> L-Histidine + NADH + H+ (R01163, EC 1.1.1.23). Catalysed by histidinol dehydrogenase: hisD.

Reaction sequence 5:
Step 1: ADP <=> dADP. dADP + Thioredoxin disulfide + H2O <=> Thioredoxin + ADP (R02017, EC 1.17.4.1). Catalysed by ribonucleoside-diphosphate reductase alpha chain: EO776_13145, EO776_17115; ribonucleoside-diphosphate reductase beta chain: EO776_17120.
Step 2: dADP <=> dATP. ATP + dADP <=> ADP + dATP (R01137, EC 2.7.4.6). Catalysed by nucleoside-diphosphate kinase: EO776_10400.
Step 3: New starting compound: GDP <=> dGDP. dGDP + Thioredoxin disulfide + H2O <=> GDP + Thioredoxin (R02019, EC 1.17.4.1). Catalysed by ribonucleoside-diphosphate reductase alpha chain: EO776_13145, EO776_17115; ribonucleoside-diphosphate reductase beta chain: EO776_17120.
Step 4: dGDP <=> dGTP. ATP + dGDP <=> ADP + dGTP (R01857, EC 2.7.4.6). Catalysed by nucleoside-diphosphate kinase: EO776_10400.
Step 5: New starting compound: CDP <=> dCDP. dCDP + Thioredoxin disulfide + H2O <=> Thioredoxin + CDP (R02024, EC 1.17.4.1). Catalysed by ribonucleoside-diphosphate reductase alpha chain: EO776_13145, EO776_17115; ribonucleoside-diphosphate reductase beta chain: EO776_17120.
Step 6: dCDP <=> dCTP. ATP + dCDP <=> ADP + dCTP (R02326, EC 2.7.4.6). Catalysed by nucleoside-diphosphate kinase: EO776_10400.
Step 7: New starting compound: UDP <=> dUDP. dUDP + Thioredoxin disulfide + H2O <=> Thioredoxin + UDP (R02018, EC 1.17.4.1). Catalysed by ribonucleoside-diphosphate reductase alpha chain: EO776_13145, EO776_17115; ribonucleoside-diphosphate reductase beta chain: EO776_17120.
Step 8: dUDP <=> dUTP. ATP + dUDP <=> ADP + dUTP (R02331, EC 2.7.4.6). Catalysed by nucleoside-diphosphate kinase: EO776_10400.

Reaction sequence 6:
Step 1: 3-Methyl-2-oxobutanoic acid <=> 2-Dehydropantoate. 5,10-Methylenetetrahydrofolate + 3-Methyl-2-oxobutanoic acid + H2O <=> Tetrahydrofolate + 2-Dehydropantoate (R01226, EC 2.1.2.11). Catalysed by 3-methyl-2-oxobutanoate hydroxymethyltransferase: panB (EO776_13460).
Step 2: 2-Dehydropantoate <=> (R)-Pantoate. (R)-Pantoate + NADP+ <=> 2-Dehydropantoate + NADPH + H+ (R02472, EC 1.1.1.169). Catalysed by 2-dehydropantoate 2-reductase: EO776_02620.
Step 3: (R)-Pantoate <=> (R)-4-Phosphopantoate. ATP + (R)-Pantoate <=> ADP + (R)-4-Phosphopantoate (R09378, EC 2.7.1.169). Catalysed by pantoate kinase: EO776_03865.
Step 4: (R)-4-Phosphopantoate <=> D-4'-Phosphopantothenate. ATP + (R)-4-Phosphopantoate + beta-Alanine <=> AMP + Diphosphate + D-4'-Phosphopantothenate (R09379, EC 6.3.2.36). Catalysed by 4-phosphopantoate---beta-alanine ligase: EO776_05560.
Step 5: D-4'-Phosphopantothenate <=> (R)-4'-Phosphopantothenoyl-L-cysteine. CTP + D-4'-Phosphopantothenate + L-Cysteine <=> CMP + Diphosphate + (R)-4'-Phosphopantothenoyl-L-cysteine (R04231, EC 6.3.2.5). Catalysed by phosphopantothenoylcysteine decarboxylase / phosphopantothenate---cysteine ligase: coaBC (EO776_05585).
Step 6: (R)-4'-Phosphopantothenoyl-L-cysteine <=> Pantetheine 4'-phosphate. (R)-4'-Phosphopantothenoyl-L-cysteine <=> Pantetheine 4'-phosphate + CO2 (R03269, EC 4.1.1.36). Catalysed by phosphopantothenoylcysteine decarboxylase / phosphopantothenate---cysteine ligase: coaBC.
Step 7: Pantetheine 4'-phosphate <=> Dephospho-CoA. ATP + Pantetheine 4'-phosphate <=> Diphosphate + Dephospho-CoA (R03035, EC 2.7.7.3). Catalysed by pantetheine-phosphate adenylyltransferase: EO776_06345.
Step 8: Dephospho-CoA <=> CoA. GTP + Dephospho-CoA <=> GDP + CoA (R12608, EC 2.7.1.237). Catalysed by GTP-dependent dephospho-CoA kinase: EO776_13045.

Reaction sequence 7:
Step 1: Glycerone phosphate <=> D-Glyceraldehyde 3-phosphate. D-Glyceraldehyde 3-phosphate <=> Glycerone phosphate (R01015, EC 5.3.1.1). Catalysed by triosephosphate isomerase (TIM): tpiA (EO776_04475).
Step 2: D-Glyceraldehyde 3-phosphate <=> 3-Phospho-D-glyceroyl phosphate. D-Glyceraldehyde 3-phosphate + Orthophosphate + NAD+ <=> 3-Phospho-D-glyceroyl phosphate + NADH + H+ (R01061, EC 1.2.1.12, 1.2.1.59). Catalysed by glyceraldehyde 3-phosphate dehydrogenase (phosphorylating): gap (EO776_13195); glyceraldehyde-3-phosphate dehydrogenase (NAD(P)+) (phosphorylating): EO776_10940. Alternatively: D-Glyceraldehyde 3-phosphate + Orthophosphate + NADP+ <=> 3-Phospho-D-glyceroyl phosphate + NADPH + H+ (R01063, EC 1.2.1.59). Catalysed by glyceraldehyde-3-phosphate dehydrogenase (NAD(P)+) (phosphorylating): EO776_10940.
Step 3: 3-Phospho-D-glyceroyl phosphate <=> 3-Phospho-D-glycerate. ATP + 3-Phospho-D-glycerate <=> ADP + 3-Phospho-D-glyceroyl phosphate (R01512, EC 2.7.2.3). Catalysed by phosphoglycerate kinase: EO776_13200.
Step 4: 3-Phospho-D-glycerate <=> 2-Phospho-D-glycerate. 2-Phospho-D-glycerate <=> 3-Phospho-D-glycerate (R01518, EC 5.4.2.12). Catalysed by 2,3-bisphosphoglycerate-independent phosphoglycerate mutase: EO776_10990.
Step 5: 2-Phospho-D-glycerate <=> Phosphoenolpyruvate. 2-Phospho-D-glycerate <=> Phosphoenolpyruvate + H2O (R00658, EC 4.2.1.11). Catalysed by enolase 1/2/3: EO776_10685.
Step 6: Phosphoenolpyruvate <=> Pyruvate. ATP + Pyruvate <=> ADP + Phosphoenolpyruvate (R00200, EC 2.7.1.40). Catalysed by pyruvate kinase: pyk (EO776_03955).

Reaction sequence 8 (genes listed for only part of it):
Step 1: Acetyl-CoA <=> Acetoacetyl-CoA. 2 Acetyl-CoA <=> CoA + Acetoacetyl-CoA (R00238, EC 2.3.1.16, 2.3.1.9). Catalysed by acetyl-CoA C-acetyltransferase: EO776_04290, EO776_07305, EO776_16200; acetyl-CoA acyltransferase: EO776_10985, EO776_16210.
Step 2: Acetoacetyl-CoA + Acetyl-CoA <=> (S)-3-Hydroxy-3-methylglutaryl-CoA. (S)-3-Hydroxy-3-methylglutaryl-CoA + CoA <=> Acetyl-CoA + H2O + Acetoacetyl-CoA (R01978, EC 2.3.3.10). Catalysed by hydroxymethylglutaryl-CoA synthase: EO776_12885, EO776_16205.
Step 3: (S)-3-Hydroxy-3-methylglutaryl-CoA <=> (R)-Mevalonate. (R)-Mevalonate + CoA + 2 NADP+ <=> (S)-3-Hydroxy-3-methylglutaryl-CoA + 2 NADPH + 2 H+ (R02082, EC 1.1.1.34). Catalysed by hydroxymethylglutaryl-CoA reductase (NADPH): hmgA (EO776_10075).
Step 4: (R)-Mevalonate <=> (R)-5-Phosphomevalonate. ATP + (R)-Mevalonate <=> ADP + (R)-5-Phosphomevalonate (R02245, EC 2.7.1.36). Catalysed by mevalonate kinase: mvk (EO776_10610).
Step 5: (R)-5-Phosphomevalonate <=> trans-Anhydromevalonate 5-phosphate. Reaction R12894. No gene is listed for this step.
Step 6: trans-Anhydromevalonate 5-phosphate <=> Isopentenyl phosphate. Reaction R12895. No gene is listed for this step.
- Alternative to steps 5-6: (R)-5-Phosphomevalonate <=> Isopentenyl phosphate. (R)-5-Phosphomevalonate + ATP <=> Isopentenyl phosphate + ADP + Orthophosphate + CO2 (R10561, EC 4.1.1.99). Catalysed by phosphomevalonate decarboxylase: EO776_08350.
Step 7: From the product of step 3: (R)-Mevalonate <=> (R)-Mevalonate 3-phosphate. Reaction R10779. No gene is listed for this step.
Step 8: (R)-Mevalonate 3-phosphate <=> (R)-Mevalonate 3,5-bisphosphate. Reaction R10780. No gene is listed for this step.
Step 9: (R)-Mevalonate 3,5-bisphosphate <=> Isopentenyl phosphate. Reaction R10781. No gene is listed for this step.
Step 10: Isopentenyl phosphate <=> Isopentenyl diphosphate. ATP + Isopentenyl phosphate <=> ADP + Isopentenyl diphosphate (R10093, EC 2.7.4.26). Catalysed by isopentenyl phosphate kinase: EO776_10605.
Step 11: Isopentenyl diphosphate <=> Dimethylallyl diphosphate (R01123, EC 5.3.3.2). Catalysed by isopentenyl-diphosphate Delta-isomerase: EO776_06465.

Reaction sequence 9:
Step 1: Chorismate <=> Anthranilate. Chorismate + Ammonia <=> Anthranilate + Pyruvate + H2O (R00985, EC 4.1.3.27). Catalysed by anthranilate synthase component I: EO776_03650, trpE (EO776_06390); anthranilate synthase component II: EO776_03655, EO776_06395. Alternatively: Chorismate + L-Glutamine <=> Anthranilate + Pyruvate + L-Glutamate (R00986, EC 4.1.3.27). Catalysed by anthranilate synthase component I: EO776_03650, trpE; anthranilate synthase component II: EO776_03655, EO776_06395.
Step 2: Anthranilate <=> N-(5-Phospho-D-ribosyl)anthranilate. N-(5-Phospho-D-ribosyl)anthranilate + Diphosphate <=> Anthranilate + 5-Phospho-alpha-D-ribose 1-diphosphate (R01073, EC 2.4.2.18). Catalysed by anthranilate phosphoribosyltransferase: EO776_00610, trpD (EO776_06380).
Step 3: N-(5-Phospho-D-ribosyl)anthranilate <=> 1-(2-Carboxyphenylamino)-1-deoxy-D-ribulose 5-phosphate (R03509, EC 5.3.1.24). Catalysed by phosphoribosylanthranilate isomerase: EO776_06385.
Step 4: 1-(2-Carboxyphenylamino)-1-deoxy-D-ribulose 5-phosphate <=> Indoleglycerol phosphate. 1-(2-Carboxyphenylamino)-1-deoxy-D-ribulose 5-phosphate <=> Indoleglycerol phosphate + CO2 + H2O (R03508, EC 4.1.1.48). Catalysed by indole-3-glycerol phosphate synthase: EO776_07640.
Step 5: Indoleglycerol phosphate <=> L-Tryptophan. L-Serine + Indoleglycerol phosphate <=> L-Tryptophan + D-Glyceraldehyde 3-phosphate + H2O (R02722, EC 4.2.1.20). Catalysed by tryptophan synthase alpha chain: EO776_07630; tryptophan synthase beta chain: trpB (EO776_07635), trpB (EO776_08615).

Reaction sequence 10:
Step 1: L-Glutamine <=> Carbamoyl phosphate. 2 ATP + L-Glutamine + HCO3- + H2O <=> 2 ADP + Orthophosphate + L-Glutamate + Carbamoyl phosphate (R00575, EC 6.3.5.5). Catalysed by carbamoyl-phosphate synthase large subunit: EO776_09125; carbamoyl-phosphate synthase small subunit: EO776_12940.
Step 2: Carbamoyl phosphate <=> N-Carbamoyl-L-aspartate. Carbamoyl phosphate + L-Aspartate <=> Orthophosphate + N-Carbamoyl-L-aspartate (R01397, EC 2.1.3.2). Catalysed by aspartate carbamoyltransferase catalytic subunit: pyrB (EO776_08330); aspartate carbamoyltransferase regulatory subunit: EO776_08325.
Step 3: N-Carbamoyl-L-aspartate <=> (S)-Dihydroorotate. (S)-Dihydroorotate + H2O <=> N-Carbamoyl-L-aspartate (R01993, EC 3.5.2.3). Catalysed by dihydroorotase: EO776_11155.
Step 4: (S)-Dihydroorotate <=> Orotate. (S)-Dihydroorotate + Quinone <=> Orotate + Hydroquinone (R01868, EC 1.3.5.2). Catalysed by dihydroorotate dehydrogenase: EO776_00085.
Step 5: Orotate + 5-Phospho-alpha-D-ribose 1-diphosphate <=> Orotidine 5'-phosphate. Orotidine 5'-phosphate + Diphosphate <=> Orotate + 5-Phospho-alpha-D-ribose 1-diphosphate (R01870, EC 2.4.2.10). Catalysed by orotate phosphoribosyltransferase: EO776_02655.
Step 6: Orotidine 5'-phosphate <=> UMP. Orotidine 5'-phosphate <=> UMP + CO2 (R00965, EC 4.1.1.23). Catalysed by orotidine-5'-phosphate decarboxylase: pyrF (EO776_09625).

Reaction sequence 11:
Step 1: L-Aspartate <=> 4-Phospho-L-aspartate. ATP + L-Aspartate <=> ADP + 4-Phospho-L-aspartate (R00480, EC 2.7.2.4). Catalysed by aspartate kinase: EO776_15595.
Step 2: 4-Phospho-L-aspartate <=> L-Aspartate 4-semialdehyde. L-Aspartate 4-semialdehyde + Orthophosphate + NADP+ <=> 4-Phospho-L-aspartate + NADPH + H+ (R02291, EC 1.2.1.11). Catalysed by aspartate-semialdehyde dehydrogenase: asd (EO776_10835).
Step 3: L-Aspartate 4-semialdehyde <=> L-Homoserine. L-Homoserine + NAD+ <=> L-Aspartate 4-semialdehyde + NADH + H+ (R01773, EC 1.1.1.3). Catalysed by homoserine dehydrogenase: EO776_00745. Alternatively: L-Homoserine + NADP+ <=> L-Aspartate 4-semialdehyde + NADPH + H+ (R01775, EC 1.1.1.3). Catalysed by homoserine dehydrogenase: EO776_00745.
Step 4: L-Homoserine <=> O-Phospho-L-homoserine. ATP + L-Homoserine <=> ADP + O-Phospho-L-homoserine (R01771, EC 2.7.1.39). Catalysed by homoserine kinase: EO776_10200.
Step 5: O-Phospho-L-homoserine <=> L-Threonine. O-Phospho-L-homoserine + H2O <=> L-Threonine + Orthophosphate (R01466, EC 4.2.3.1). Catalysed by threonine synthase: EO776_02615, EO776_05125, EO776_08620, EO776_10500, EO776_15435.

Reaction sequence 12:
Step 1: 5-Amino-6-(1-D-ribitylamino)uracil <=> 5-Amino-5-(4-hydroxybenzyl)-6-(D-ribitylimino)-5,6-dihydrouracil. 5-Amino-6-(1-D-ribitylamino)uracil + L-Tyrosine + S-Adenosyl-L-methionine <=> 5-Amino-5-(4-hydroxybenzyl)-6-(D-ribitylimino)-5,6-dihydrouracil + Iminoglycine + L-Methionine + 5'-Deoxyadenosine (R12161, EC 2.5.1.147). Catalysed by 5-amino-6-(D-ribitylamino)uracil---L-tyrosine 4-hydroxyphenyl transferase: cofH (EO776_10065).
Step 2: 5-Amino-5-(4-hydroxybenzyl)-6-(D-ribitylimino)-5,6-dihydrouracil <=> 7,8-Didemethyl-8-hydroxy-5-deazariboflavin. 5-Amino-5-(4-hydroxybenzyl)-6-(D-ribitylimino)-5,6-dihydrouracil + S-Adenosyl-L-methionine <=> 7,8-Didemethyl-8-hydroxy-5-deazariboflavin + Ammonia + L-Methionine + 5'-Deoxyadenosine (R12162, EC 4.3.1.32). Catalysed by 7,8-didemethyl-8-hydroxy-5-deazariboflavin synthase: cofG (EO776_09575).
Step 3: New starting compound: (2S)-2-Phospholactate <=> (2S)-Lactyl-2-diphospho-5'-guanosine. (2S)-2-Phospholactate + GTP <=> (2S)-Lactyl-2-diphospho-5'-guanosine + Diphosphate (R09397, EC 2.7.7.68). Catalysed by 2-phospho-L-lactate/phosphoenolpyruvate guanylyltransferase: cofC (EO776_09580).
Step 4: (2S)-Lactyl-2-diphospho-5'-guanosine + 7,8-Didemethyl-8-hydroxy-5-deazariboflavin <=> Coenzyme F420-0. 7,8-Didemethyl-8-hydroxy-5-deazariboflavin + (2S)-Lactyl-2-diphospho-5'-guanosine <=> Coenzyme F420-0 + GMP (R09398, EC 2.7.8.28). Catalysed by LPPG:FO 2-phospho-L-lactate transferase: EO776_12975.
Step 5: Coenzyme F420-0 <=> Coenzyme F420-1. Coenzyme F420-0 + GTP + L-Glutamate <=> Coenzyme F420-1 + GDP + Orthophosphate (R09399, EC 6.3.2.31). Catalysed by coenzyme F420-0:L-glutamate ligase / coenzyme F420-1:gamma-L-glutamate ligase: EO776_10905.
Step 6: Coenzyme F420-1 <=> Coenzyme F420. Coenzyme F420-1 + GTP + L-Glutamate <=> Coenzyme F420 + GDP + Orthophosphate (R09400, EC 6.3.2.34). Catalysed by coenzyme F420-0:L-glutamate ligase / coenzyme F420-1:gamma-L-glutamate ligase: EO776_10905.

Reaction sequence 13:
Step 1: D-Gluconic acid <=> 2-Dehydro-3-deoxy-D-gluconate. D-Gluconic acid <=> 2-Dehydro-3-deoxy-D-gluconate + H2O (R01538, EC 4.2.1.140). Catalysed by gluconate/galactonate dehydratase: EO776_08250.
Step 2: 2-Dehydro-3-deoxy-D-gluconate <=> 2-Dehydro-3-deoxy-6-phospho-D-gluconate. ATP + 2-Dehydro-3-deoxy-D-gluconate <=> ADP + 2-Dehydro-3-deoxy-6-phospho-D-gluconate (R01541, EC 2.7.1.45). Catalysed by 2-dehydro-3-deoxygluconokinase: EO776_01630, EO776_03315, EO776_07605.
Step 3: 2-Dehydro-3-deoxy-6-phospho-D-gluconate <=> D-Glyceraldehyde 3-phosphate + Pyruvate (R05605, EC 4.1.2.14, 4.1.2.55). Catalysed by 2-dehydro-3-deoxyphosphogluconate aldolase / (4S)-4-hydroxy-2-oxoglutarate aldolase: eda (EO776_00730), eda (EO776_01580).
Step 4: D-Glyceraldehyde 3-phosphate <=> 3-Phospho-D-glyceroyl phosphate. Reaction R01061 (gap, EO776_10940), as in step 2 of reaction sequence 7. Alternatively: Reaction R01063 (EO776_10940), as in step 2 of reaction sequence 7.
Step 5: 3-Phospho-D-glyceroyl phosphate <=> 3-Phospho-D-glycerate. Reaction R01512 (EO776_13200), as in step 3 of reaction sequence 7.

Reaction sequence 14:
Step 1: UDP <=> dUDP. Reaction R02018 (EO776_13145, EO776_17115, EO776_17120), as in step 7 of reaction sequence 5.
Step 2: dUDP <=> dUTP. Reaction R02331 (EO776_10400), as in step 8 of reaction sequence 5.
Step 3: dUTP <=> dUMP. dUTP + H2O <=> dUMP + Diphosphate (R02100, EC 3.6.1.23). Catalysed by dUTP diphosphatase: EO776_00575.
Step 4: dUMP <=> dTMP. dUMP + 5,10-Methylenetetrahydrofolate <=> Dihydrofolate + dTMP (R02101, EC 2.1.1.45). Catalysed by thymidylate synthase: thyA (EO776_11095).
Step 5: dTMP <=> dTDP. ATP + dTMP <=> ADP + dTDP (R02094, EC 2.7.4.9). Catalysed by dTMP kinase: EO776_09605.
Step 6: dTDP <=> dTTP. ATP + dTDP <=> ADP + dTTP (R02093, EC 2.7.4.6). Catalysed by nucleoside-diphosphate kinase: EO776_10400.

Reaction sequence 15 (genes listed for only part of it):
Step 1: Uridine <=> alpha-D-Ribose 1-phosphate. Uridine + Orthophosphate <=> Uracil + alpha-D-Ribose 1-phosphate (R01876, EC 2.4.2.3). Catalysed by uridine phosphorylase: EO776_04830.
Step 2: New starting compound: Guanosine <=> alpha-D-Ribose 1-phosphate. Guanosine + Orthophosphate <=> Guanine + alpha-D-Ribose 1-phosphate (R02147, EC 2.4.2.15). Catalysed by guanosine phosphorylase: EO776_12905.
Step 3: alpha-D-Ribose 1-phosphate <=> D-Ribose 1,5-bisphosphate. alpha-D-Ribose 1-phosphate + ATP <=> D-Ribose 1,5-bisphosphate + ADP (R13089, EC 2.7.1.239). Catalysed by alpha-D-ribose-1-phosphate 5-kinase (ATP): EO776_12575.
Step 4: New starting compound: AMP <=> D-Ribose 1,5-bisphosphate. Reaction R10836. No gene is listed for this step.
Step 5: New starting compound: CMP <=> D-Ribose 1,5-bisphosphate. Reaction R10837. No gene is listed for this step.
Step 6: New starting compound: UMP <=> D-Ribose 1,5-bisphosphate. Reaction R10838. No gene is listed for this step.
Step 7: D-Ribose 1,5-bisphosphate <=> D-Ribulose 1,5-bisphosphate (R10555, EC 5.3.1.29). Catalysed by ribose 1,5-bisphosphate isomerase: EO776_12580.
Step 8: D-Ribulose 1,5-bisphosphate <=> 3-Phospho-D-glycerate. Reaction R03140. No gene is listed for this step.
Step 9: From the product of step 7: D-Ribulose 1,5-bisphosphate <=> D-Ribulose 1-phosphate. D-Ribulose 1,5-bisphosphate + H2O <=> D-Ribulose 1-phosphate + Orthophosphate (R13090, EC 3.1.3.109). Catalysed by ribulose-1,5-bisphosphate 5-phosphatase: EO776_12590.
Step 10: D-Ribulose 1-phosphate <=> Glycerone phosphate. D-Ribulose 1-phosphate <=> Glycerone phosphate + Glycolaldehyde (R12696, EC 4.1.2.-). Catalysed by ribulose 1-phosphate aldolase: EO776_12585.

Reaction sequence 16:
Step 1: Lycopene <=> Dihydroisopentenyldehydrorhodopin. Dimethylallyl diphosphate + Lycopene + H2O <=> Dihydroisopentenyldehydrorhodopin + Diphosphate (R12285, EC 2.5.1.150). Catalysed by lycopene elongase/hydratase (dihydrobisanhydrobacterioruberin-forming): EO776_09985.
Step 2: Dihydroisopentenyldehydrorhodopin <=> Isopentenyldehydrorhodopin. Dihydroisopentenyldehydrorhodopin + Acceptor <=> Isopentenyldehydrorhodopin + Reduced acceptor (R12708, EC 1.3.99.37). Catalysed by 1-hydroxy-2-isopentenylcarotenoid 3,4-desaturase: crtI (EO776_04010), crtI (EO776_05030), crtI (EO776_09980).
Step 3: Isopentenyldehydrorhodopin <=> Dihydrobisanhydrobacterioruberin. Dimethylallyl diphosphate + Isopentenyldehydrorhodopin + H2O <=> Dihydrobisanhydrobacterioruberin + Diphosphate (R12286, EC 2.5.1.150). Catalysed by lycopene elongase/hydratase (dihydrobisanhydrobacterioruberin-forming): EO776_09985.
Step 4: Dihydrobisanhydrobacterioruberin <=> Bisanhydrobacterioruberin. Dihydrobisanhydrobacterioruberin + Acceptor <=> Bisanhydrobacterioruberin + Reduced acceptor (R12709, EC 1.3.99.37). Catalysed by 1-hydroxy-2-isopentenylcarotenoid 3,4-desaturase: crtI.
Step 5: Bisanhydrobacterioruberin <=> Monoanhydrobacterioruberin. Monoanhydrobacterioruberin <=> Bisanhydrobacterioruberin + H2O (R12712, EC 4.2.1.161). Catalysed by bisanhydrobacterioruberin hydratase: EO776_09990.
Step 6: Monoanhydrobacterioruberin <=> Bacterioruberin. Bacterioruberin <=> Monoanhydrobacterioruberin + H2O (R12711, EC 4.2.1.161). Catalysed by bisanhydrobacterioruberin hydratase: EO776_09990.

Reaction sequence 17:
Step 1: Ammonia <=> L-Glutamine. ATP + L-Glutamate + Ammonia <=> ADP + Orthophosphate + L-Glutamine (R00253, EC 6.3.1.2). Catalysed by glutamine synthetase: glnA (EO776_13210).
Step 2: L-Glutamine <=> Carbamoyl phosphate. Reaction R00575 (EO776_09125, EO776_12940), as in step 1 of reaction sequence 10.
Step 3: Carbamoyl phosphate <=> L-Citrulline. Carbamoyl phosphate + L-Ornithine <=> Orthophosphate + L-Citrulline (R01398, EC 2.1.3.3). Catalysed by ornithine carbamoyltransferase: argF (EO776_15120).
Step 4: L-Citrulline <=> N-(L-Arginino)succinate. ATP + L-Citrulline + L-Aspartate <=> AMP + Diphosphate + N-(L-Arginino)succinate (R01954, EC 6.3.4.5). Catalysed by argininosuccinate synthase: EO776_15080.
Step 5: N-(L-Arginino)succinate <=> L-Arginine. N-(L-Arginino)succinate <=> Fumarate + L-Arginine (R01086, EC 4.3.2.1). Catalysed by argininosuccinate lyase: EO776_14020, argH (EO776_15085).
Step 6: L-Arginine <=> CO2 + Ammonia. L-Arginine + 2 H2O <=> L-Ornithine + CO2 + 2 Ammonia (R13308, EC 3.5.3.27). Catalysed by arginine dihydrolase: EO776_17005.

Reaction sequence 18:
Step 1: UMP <=> UDP. ATP + UMP <=> ADP + UDP (R00158, EC 2.7.4.22). Catalysed by uridylate kinase: EO776_13085.
Step 2: UDP <=> UTP. ATP + UDP <=> ADP + UTP (R00156, EC 2.7.4.6). Catalysed by nucleoside-diphosphate kinase: EO776_10400.
Step 3: UTP <=> CTP. ATP + UTP + Ammonia <=> ADP + Orthophosphate + CTP (R00571, EC 6.3.4.2). Catalysed by CTP synthase: EO776_14775. Alternatively: ATP + UTP + L-Glutamine + H2O <=> ADP + Orthophosphate + CTP + L-Glutamate (R00573, EC 6.3.4.2). Catalysed by CTP synthase: EO776_14775.
Step 4: CTP <=> CDP. ATP + CDP <=> ADP + CTP (R00570, EC 2.7.4.6). Catalysed by nucleoside-diphosphate kinase: EO776_10400.

Reaction sequence 19:
Step 1: L-Glutamate <=> LysW-L-glutamate. L-Glutamate + alpha-Aminoadipate carrier protein LysW + ATP <=> LysW-L-glutamate + ADP + Orthophosphate (R10929, EC 6.3.2.60). Catalysed by glutamate---[amino group carrier protein] ligase: lysX (EO776_15095).
Step 2: LysW-L-glutamate <=> LysW-L-glutamyl 5-phosphate. LysW-L-glutamate + ATP <=> LysW-L-glutamyl 5-phosphate + ADP (R10930, EC 2.7.2.19). Catalysed by [amino group carrier protein]-L-2-aminoadipate/L-glutamate 6-kinase: EO776_15105.
Step 3: LysW-L-glutamyl 5-phosphate <=> LysW-L-glutamate 5-semialdehyde. LysW-L-glutamyl 5-phosphate + NADPH + H+ <=> LysW-L-glutamate 5-semialdehyde + NADP+ + Orthophosphate (R10931, EC 1.2.1.106). Catalysed by [amino group carrier protein]-6-phospho-L-2-aminoadipate/5-phospho-L-glutamate reductase: EO776_15100.

The pathway described above: Metabolic pathways - Halorubrum ezzemoulense
KEGG pathway hezz01100
Class: Pathway map
